The Consensus Genome-Scale Metabolic Model of Yeast (hongzhonglu/digital_cell_course), a genome-scale metabolic model of Saccharomyces cerevisiae S288C: subsystems with one or two reactions

1. 4-hydroxy-L-threonine synthase, EC 4.2.3.1
   4-(phosphonooxy)-L-threonine + H2O -> 4-hydroxy-L-threonine + phosphate  (cytoplasm)
   Genes: THR4 [YCR053W]
   Evidence: PMID 8082795
2. pyridoxamine phosphatase
   H2O + pyridoxamine 5'-phosphate -> phosphate + pyridoxamine  (cytoplasm)
Subsystem: Vitamin b6 metabolism

1. 8-amino-7-oxononanoate synthase
   H+ + L-alanine + pimeloyl-CoA -> 8-amino-7-oxononanoate + CO2 + CoA  (cytoplasm)
   Evidence: PMID 16269718
   Note: model.S(601,77) curated (PR #222)
2. biotin-[acetyl-CoA-carboxylase] ligase, EC 6.3.4.-, 6.3.4.10, 6.3.4.11, 6.3.4.15, 6.3.4.9
   ATP + biotin + H+ -> biotinyl-5'-AMP + diphosphate  (cytoplasm)
   Genes: BPL1 [YDL141W]
   Evidence: PMID 9688262
Subsystem: Biotin metabolism

1. GPI-anchor assembly, step 2, EC 3.5.1.89
   6-(N-acetyl-alpha-D-glucosaminyl)-1-phosphatidyl-1D-myo-inositol + H2O <-> 6-(alpha-D-glucosaminyl)-1-phosphatidyl-1D-myo-inositol + acetate + H+  (endoplasmic reticulum)
   Genes: GPI12 [YMR281W]
   Evidence: PMID 10085243
   Note: alternative MetaNetX ID MNXR95258 (PR #220) | KEGG ID curated (PR #220)
Subsystem: Glycosylphosphatidylinositol (gpi)-anchor biosynthesis

1. methylglyoxal synthase
   dihydroxyacetone phosphate -> methylglyoxal + phosphate  (cytoplasm)
Subsystem: Propanoate metabolism

1. superoxide:superoxide oxidoreductase, EC 1.15.1.1
   2 H+ + 2 superoxide -> hydrogen peroxide + oxygen  (mitochondrion)
   Genes: SOD2 [YHR008C]
   Note: added after new annotation (PR #142) | rxnDirection curated (PR #227)
2. superoxide:superoxide oxidoreductase, EC 1.15.1.1
   2 H+ + 2 superoxide -> hydrogen peroxide + oxygen  (cytoplasm)
   Genes: SOD1 [YJR104C]
   Note: added after new annotation (PR #142) | rxnDirection curated (PR #227)
Subsystem: Superoxide metabolism

1. Zinc transporter YKE4
   Zn(2+) [mitochondrion] <-> Zn(2+) [vacuole]
   Genes: ZRC1 [YMR243C] or COT1 [YOR316C]
   Note: added after new annotation (PR #142)
Subsystem: Transport [m, v]

1. Benzil reductase ((S)-benzoin forming) IRC24 (EC 1.1.1.320) (Increased recombination centers protein 24)
   NADP(+) + (S)-benzoin <-> H+ + NADPH + benzil  (cytoplasm)
   Genes: IRC24 [YIR036C]
   Note: added after new annotation (PR #142)
Subsystem: Other

1. octanoyl-[acp]:protein N6-octanoyltransferase, EC 2.3.1.181
   octanoyl-ACP + Apoprotein <-> ACP1 + Protein N6-(octanoyl)lysine  (mitochondrion)
   Genes: LIP2 [YLR239C]
   Note: added after new annotation (PR #142)
2. lipoyl-[acp]:protein N6-lipoyltransferase, EC 2.3.1.181
   Apoprotein + Lipoyl-[acp] <-> ACP1 + Protein N6-(lipoyl)lysine  (mitochondrion)
   Genes: LIP2 [YLR239C]
   Note: added after new annotation (PR #142)
Subsystem: Lipoic acid metabolism

1. D-Glucuronolactone:NAD+ oxidoreductase, EC 1.2.1.3
   2 H2O + NAD + D-Glucuronolactone -> 3 H+ + NADH + D-Glucarate  (cytoplasm)
   Genes: HFD1 [YMR110C]
   Note: added after new annotation (PR #142) | rxnDirection curated (PR #227)
2. 4-Trimethylammoniobutanal:NAD+ 1-oxidoreductase; 4-Trimethylammoniobutanal:NAD+ oxidoreductase, EC 1.2.1.3
   H2O + NAD + 4-Trimethylammoniobutanal <-> 2 H+ + NADH + 4-Trimethylammoniobutanoate  (cytoplasm)
   Genes: HFD1 [YMR110C]
   Note: added after new annotation (PR #142) | model.S(601,3658) curated (PR #222)
Subsystem: Ascorbate and aldarate metabolism

1. farnesal:NAD+ oxidoreductase, EC 1.2.1.3
   H2O + NAD + 2-trans,6-trans-Farnesal <-> 2 H+ + NADH + Farnesoic acid  (cytoplasm)
   Genes: HFD1 [YMR110C]
   Note: added after new annotation (PR #142) | model.S(601,3668) curated (PR #222)
Subsystem: Insect hormone biosynthesis

1. alkaline phosphatase, EC 3.1.3.-
   H2O + cysteamine S-phosphate -> phosphate + cysteamine  (cytoplasm)
   Note: added after the Biolog update (PR #149); rhea:37251;cysteamine S-phosphate_P Source
2. Cysteamine:oxygen oxidoreductase, EC 1.13.11.19
   oxygen + cysteamine -> H+ + hypotaurine  (cytoplasm)
   Note: added after the Biolog update (PR #149); rhea:14409;cysteamine S-phosphate_P Source
Subsystem: Taurine and hypotaurine metabolism